Organism: Rattus norvegicus
Category: Metabolic

Steps
1. NADH + Dihydroxyacetone phosphate + Hydrogen Ion => NAD + Glycerol 3-phosphate; catalysed by Glycerol-3-phosphate dehydrogenase [NAD(+)], cytoplasmic (Gpd1l)
2. Oleoyl-CoA + Glycerol 3-phosphate => Coenzyme A + LPA(18:1(9Z)/0:0); catalysed by Glycerol-3-phosphate acyltransferase 2, mitochondrial (Gpat2)
3. Transport: LPA(18:1(9Z)/0:0) [Mitochondrial Outer Membrane] => LPA(18:1(9Z)/0:0) [Endoplasmic Reticulum Membrane]
4. LPA(18:1(9Z)/0:0) + Docosanoyl-CoA => Coenzyme A + PA(18:1(9Z)/22:0); catalysed by 1-acylglycerol-3-phosphate O-acyltransferase 1
5. Water + PA(18:1(9Z)/22:0) => DG(18:1(9Z)/22:0/0:0) + Phosphate; catalysed by Lipin 2
6. Nervonoyl-CoA + DG(18:1(9Z)/22:0/0:0) => Coenzyme A + TG(18:1(9Z)/22:0/24:1(15Z)); catalysed by Diacylglycerol O-acyltransferase (Dgat1)

Linked pathways
Glycolysis via Dihydroxyacetone phosphate

Proteins
Glycerol-3-phosphate dehydrogenase [NAD(+)] (Gpd1l, D3ZAP9); Glycerol-3-phosphate acyltransferase 2, mitochondrial (Gpat2, D3ZI76); 1-acylglycerol-3-phosphate O-acyltransferase 1; Lipin 2; Diacylglycerol O-acyltransferase 1 (Dgat1, Q9ERM3)

Metabolites
Coenzyme A; DG(18:1(9Z)/22:0/0:0); Dihydroxyacetone phosphate; Docosanoyl-CoA; Glycerol 3-phosphate; Hydrogen Ion; LPA(18:1(9Z)/0:0); NAD; NADH; Nervonoyl-CoA; Oleoyl-CoA; PA(18:1(9Z)/22:0); Phosphate; TG(18:1(9Z)/22:0/24:1(15Z)); Water

Summary
A triglyceride (TG, triacylglycerol, TAG, or triacylglyceride) is an ester derived from glycerol and three fatty acids. Triglycerides are the main constituents of body fat in humans and other animals, as well as vegetable fat. They are also present in the blood to enable the bidirectional transference of adipose fat and blood glucose from the liver, and are a major component of human skin oils (Wikipedia). De novo biosynthesis of triglycerides is also known as the phosphatidic acid pathway, and it is mainly associated with the liver and adipose tissue. All membrane-localized enzymes are coloured dark green in the image. First, dihydroxyacetone phosphate (or glycerone phosphate) from glycolysis is used by the cytosolic enzyme glycerol-3-phosphate dehydrogenase [NAD(+)] to synthesize sn-glycerol 3-phosphate. Second, the mitochondrial outer membrane enzyme glycerol-3-phosphate acyltransferase esterifies an acyl-group to the sn-1 position of sn-glycerol 3-phosphate to form 1-acyl-sn-glycerol 3-phosphate (lysophosphatidic acid or LPA). The next three steps are localized to the endoplasmic reticulum membrane. The enzyme 1-acyl-sn-glycerol-3-phosphate acyltransferase converts LPA into phosphatidic acid (1,2-diacyl-sn-glycerol 3-phosphate) by esterifying an acyl-group to the sn-2 position of the glycerol backbone. Next, magnesium-dependent phosphatidate phosphatase catalyzes the conversion of phosphatidic acid into diacylglycerol. Last, the enzyme diacylglycerol O-acyltransferase synthesizes triacylglycerol from diacylglycerol and a fatty acyl-CoA.

Pathway: De Novo Triacylglycerol Biosynthesis TG(18:1(9Z)/22:0/24:1(15Z)) (SMP0090614, PW091634)